iHsaEC21 (MSBIDynamics/HMPV-Host-VBOF): Arg/N-end rule pathway (eukaryotic)
Organism: an organism or community that the file does not name
11 reactions and 12 genes.
The model file names no subsystems; reactions are grouped by the subsystem or pathway that their identifiers have in BiGG, VMH, KEGG or MetaCyc, so a group may be only a fragment of its pathway.

- an L-arginyl-[tRNAArg] + an N-terminal 3-sulfino-L-alanyl-[protein] <-> a tRNAArg + an N-terminal L-arginiyl-3-sulfino-L-alanyl-[protein] + H+ in the CCO-CYTOSOL. RXN-17890 (EC 2.3.2.8), encoded by (ATE1 [HS03017] and HS11893) or (ATE1 [HS03017] and TRR1 [HS11873]) or (ATE1 [HS03017] and TRR3 [HS11874]).
- an L-arginyl-[tRNAArg] + an N-terminal 3-sulfo-L-alanyl-[protein] <-> a tRNAArg + an N-terminal L-arginiyl-3-sulfo-L-alanyl-[protein] + H+ in the CCO-CYTOSOL. RXN-17891 (EC 2.3.2.8), encoded by (ATE1 [HS03017] and HS11893) or (ATE1 [HS03017] and TRR1 [HS11873]) or (ATE1 [HS03017] and TRR3 [HS11874]).
- an L-arginyl-[tRNAArg] + an N-terminal L-aspartyl-[protein] <-> a tRNAArg + an N-terminal L-arginiyl-L-aspartyl-[protein] + H+ in the CCO-CYTOSOL. RXN-17889 (EC 2.3.2.8), encoded by (ATE1 [HS03017] and HS11893) or (ATE1 [HS03017] and TRR1 [HS11873]) or (ATE1 [HS03017] and TRR3 [HS11874]).
- an L-arginyl-[tRNAArg] + an N-terminal L-glutamyl-[protein] <-> a tRNAArg + an N-terminal L-arginiyl-L-glutamyl-[protein] + H+ in the CCO-CYTOSOL. RXN-17888 (EC 2.3.2.8), encoded by (ATE1 [HS03017] and HS11893) or (ATE1 [HS03017] and TRR1 [HS11873]) or (ATE1 [HS03017] and TRR3 [HS11874]).
- an N-terminal-L-methionyl-L-asparaginyl-[protein] + Acetyl-CoA <-> an N-terminal-Nalpha-acetyl-L-methionyl-L-asparaginyl-[protein] + CoA + H+ in the CCO-CYTOSOL. RXN-17850 (EC 2.3.1.254), encoded by NAA25 [HS12737] and NAA20 [HS10662].
- an N-terminal-Nalpha-acetyl-L-methionyl-L-asparaginyl-[protein] + H2O <-> N-acetyl-L-methionine + an N-terminal asparaginyl-[protein] in the CCO-CYTOSOL. RXN-17892 (EC 3.4.19.1), encoded by APEH [HS08997].
- an N-terminal Nalpha-acetyl-L-methionyl-L-glutaminyl-[protein] + H2O <-> N-acetyl-L-methionine + an N-terminal L-glutaminyl-[protein] in the CCO-CYTOSOL. RXN-17893 (EC 3.4.19.1), encoded by APEH [HS08997].
- an N-terminal L-glutaminyl-[protein] + H2O <-> an N-terminal L-glutamyl-[protein] + Ammonium in the CCO-CYTOSOL. RXN-17879 (EC 3.5.1.122), encoded by NTAQ1 [HS14634].
- an N-terminal asparaginyl-[protein] + H2O <-> an N-terminal L-aspartyl-[protein] + Ammonium in the CCO-CYTOSOL. RXN-17849 (EC 3.5.1.121), encoded by NTAN1 [HS14648].
- H2O + an N-terminal-L-methionyl-L-cysteinyl-[protein] <-> L-methionine + an N-terminal L-cysteinyl-[protein] in the CCO-CYTOSOL. RXN-17874 (EC 3.4.11.18), encoded by RNPEPL1 [HS06918] or METAP2 [HS03371] or METAP1 [HS08982].
- an N-terminal-L-methionyl-L-glutaminyl-[protein] + Acetyl-CoA <-> an N-terminal Nalpha-acetyl-L-methionyl-L-glutaminyl-[protein] + CoA + H+ in the CCO-CYTOSOL. RXN-17851 (EC 2.3.1.254), encoded by NAA25 [HS12737] and NAA20 [HS10662].